Cardiolipin Biosynthesis CL(22:5(7Z,10Z,13Z,16Z,19Z)/18:2(9Z,12Z)/18:1(9Z)/22:6(4Z,7Z,10Z,13Z,16Z,19Z)) (SMP0243473)

Organism: Homo sapiens
Category: Metabolite Pathway / Metabolic

Summary:
Cardiolipin (CL) is an important component of the inner mitochondrial membrane where it constitutes about 20% of the total lipid composition. It is essential for the optimal function of numerous enzymes that are involved in mitochondrial energy metabolism (Wikipedia). Cardiolipin biosynthesis occurs mainly in the mitochondria, but there also exists an alternative synthesis route for CDP-diacylglycerol that takes place in the endoplasmic reticulum. This second route may supplement this pathway. All membrane-localized enzymes are coloured dark green in the image. First, dihydroxyacetone phosphate (or glycerone phosphate) from glycolysis is used by the cytosolic enzyme glycerol-3-phosphate dehydrogenase [NAD(+)] to synthesize sn-glycerol 3-phosphate. Second, the mitochondrial outer membrane enzyme glycerol-3-phosphate acyltransferase esterifies an acyl-group to the sn-1 position of sn-glycerol 3-phosphate to form 1-acyl-sn-glycerol 3-phosphate (lysophosphatidic acid or LPA). Third, the enzyme 1-acyl-sn-glycerol-3-phosphate acyltransferase converts LPA into phosphatidic acid (PA or 1,2-diacyl-sn-glycerol 3-phosphate) by esterifying an acyl-group to the sn-2 position of the glycerol backbone. PA is then transferred to the inner mitochondrial membrane to continue cardiolipin synthesis. Fourth, magnesium-dependent phosphatidate cytidylyltransferase catalyzes the conversion of PA into CDP-diacylglycerol. Fifth, CDP-diacylglycerol--glycerol-3-phosphate 3-phosphatidyltransferase synthesizes phosphatidylglycerophosphate (PGP). Sixth, phosphatidylglycerophosphatase and protein-tyrosine phosphatase dephosphorylates PGP to form phosphatidylglycerol (PG). Last, cardiolipin synthase catalyzes the synthesis of cardiolipin by transferring a phosphatidyl group from a second CDP-diacylglycerol to PG. It requires a divalent metal cation cofactor.

Reactions among these elements:
1. Dihydroxyacetone phosphate + NADH => Glycerol 3-phosphate + NAD; catalysed by Glycerol-3-phosphate dehydrogenase [NAD(+)], cytoplasmic (GPD1)
2. Clupanodonoyl-CoA + Glycerol 3-phosphate => Coenzyme A + LysoPA(22:5(7Z,10Z,13Z,16Z,19Z)/0:0); catalysed by Glycerol-3-phosphate acyltransferase (GPAM)
3. LysoPA(22:5(7Z,10Z,13Z,16Z,19Z)/0:0) + Linoleoyl-CoA => PA(22:5(7Z,10Z,13Z,16Z,19Z)/18:2(9Z,12Z)) + Coenzyme A; catalysed by 1-Acyl-sn-glycerol-3-phosphate acyltransferase epsilon (AGPAT5)
4. Cytidine triphosphate + PA(22:5(7Z,10Z,13Z,16Z,19Z)/18:2(9Z,12Z)) => Pyrophosphate + CDP-DG(22:5(7Z,10Z,13Z,16Z,19Z)/18:2(9Z,12Z)); catalysed by Phosphatidate cytidylyltransferase 2 (CDS2)
5. CDP-DG(22:5(7Z,10Z,13Z,16Z,19Z)/18:2(9Z,12Z)) + Glycerol 3-phosphate => PGP(22:5(7Z,10Z,13Z,16Z,19Z)/18:2(9Z,12Z)) + Cytidine monophosphate; catalysed by CDP-diacylglycerol--glycerol-3-phosphate 3-phosphatidyltransferase, mitochondrial (PGS1)

Proteins:
Glycerol-3-phosphate dehydrogenase [NAD(+)], cytoplasmic (GPD1, P21695); 1-Acyl-sn-glycerol-3-phosphate acyltransferase epsilon (AGPAT5, Q9NUQ2); Phosphatidate cytidylyltransferase 2 (CDS2, O95674); CDP-diacylglycerol--glycerol-3-phosphate 3-phosphatidyltransferase, mitochondrial (PGS1, Q32NB8); Phosphatidylglycerophosphatase and protein-tyrosine phosphatase 1 (PTPMT1, Q8WUK0); Cardiolipin synthase (CRLS1, Q9UJA2); Glycerol-3-phosphate acyltransferase

Genes in the diagram:
GPAM

Metabolites:
CDP-DG(18:1(9Z)/22:6(4Z,7Z,10Z,13Z,16Z,19Z)); CDP-DG(22:5(7Z,10Z,13Z,16Z,19Z)/18:2(9Z,12Z)); Clupanodonoyl-CoA; Coenzyme A; Cytidine monophosphate; Cytidine triphosphate; Dihydroxyacetone phosphate; Glycerol 3-phosphate; Hydrogen Ion; Linoleoyl-CoA; LysoPA(22:5(7Z,10Z,13Z,16Z,19Z)/0:0); NAD; NADH; PA(22:5(7Z,10Z,13Z,16Z,19Z)/18:2(9Z,12Z)); PG(16:0/16:0); PGP(22:5(7Z,10Z,13Z,16Z,19Z)/18:2(9Z,12Z)); Phosphate; Pyrophosphate; Water

References:
PMID 16678169, PMID 21173190, PMID 22409430, PMID 18238778, PMID 16460752, PMID 24549054, PMID 7772607, PMID 14702039, PMID 17974005